Transport, periplasmatic in Escherichia coli O7 K1 str CE10 (part 6 of 6)
Subsystem of AGORA2 Escherichia coli O7 K1 str CE10, a genome-scale metabolic model of Escherichia coli O7 K1 str CE10, version 2.01. It holds 1151 reactions.

970. SCH 488128 diffusion extracellular to periplasm (SCH_488128tex)
   SCH 488128 [extracellular space] ⇌ SCH 488128 [periplasm]

971. Glucuronate transport in via proton symport SCH 488128, periplasmatic (SCH_488128t2pp)
   H+ [periplasm] + SCH 488128 [periplasm] → H+ [cytosol] + SCH 488128 [cytosol]

972. SCH 57871 Glucuronide diffusion extracellular to periplasm (SCH_57871_GLCtex)
   SCH 57871 Glucuronide [extracellular space] ⇌ SCH 57871 Glucuronide [periplasm]

973. Glucuronate transport in via proton symport SCH 57871 Glucuronide, periplasmatic (SCH_57871_GLCt2pp)
   H+ [periplasm] + SCH 57871 Glucuronide [periplasm] → H+ [cytosol] + SCH 57871 Glucuronide [cytosol]

974. beta-glucuronidase reaction product export SCH 57871, periplasmatic (SCH_57871tepp)
   SCH 57871 [cytosol] → SCH 57871 [periplasm]

975. SCH 57871 diffusion extracellular to periplasm (SCH_57871tex)
   SCH 57871 [extracellular space] ⇌ SCH 57871 [periplasm]

976. selenite diffusion extracellular to periplasm (SELNItex)
   selenite [extracellular space] ⇌ selenite [periplasm]

977. selenate diffusion extracellular to periplasm (SELtex)
   selenate [extracellular space] ⇌ selenate [periplasm]

978. D-serine diffusion extracellular to periplasm (SER_Dtex)
   D-serine [extracellular space] ⇌ D-serine [periplasm]

979. d_Serine transport via proton symport, periplasmatic (DSERt2rpp)
   H+ [periplasm] + D-serine [periplasm] ⇌ H+ [cytosol] + D-serine [cytosol]

980. L-serine diffusion extracellular to periplasm (SER_Ltex)
   L-serine [extracellular space] ⇌ L-serine [periplasm]

981. Major Facilitator (Mfs) Tcdb:2.A.18.8.1, periplasmatic (r2471pp)
   H+ [periplasm] + L-serine [periplasm] → H+ [cytosol] + L-serine [cytosol]

982. Major Facilitator (Mfs) Tcdb:2.A.1.44.1, periplasmatic (r2526pp)
   L-serine [periplasm] ⇌ L-serine [cytosol]

983. Nw 1689 Acyl Glucuronide diffusion extracellular to periplasm (SFND_1689_GLCtex)
   Nw 1689 Acyl Glucuronide [extracellular space] ⇌ Nw 1689 Acyl Glucuronide [periplasm]

984. Glucuronate transport in via proton symport Nw 1689 Acyl Glucuronide, periplasmatic (SFND_1689_GLCt2pp)
   H+ [periplasm] + Nw 1689 Acyl Glucuronide [periplasm] → H+ [cytosol] + Nw 1689 Acyl Glucuronide [cytosol]

985. beta-glucuronidase reaction product export Nw 1689 (N-Dealkylated Safinamide), periplasmatic (SFND_1689tepp)
   Nw 1689 (N-Dealkylated Safinamide) [cytosol] → Nw 1689 (N-Dealkylated Safinamide) [periplasm]

986. Nw 1689 (N-Dealkylated Safinamide) diffusion extracellular to periplasm (SFND_1689tex)
   Nw 1689 (N-Dealkylated Safinamide) [extracellular space] ⇌ Nw 1689 (N-Dealkylated Safinamide) [periplasm]

987. Sulfathiazole Glucuronide diffusion extracellular to periplasm (SFTZ_GLCtex)
   Sulfathiazole Glucuronide [extracellular space] ⇌ Sulfathiazole Glucuronide [periplasm]

988. Glucuronate transport in via proton symport Sulfathiazole Glucuronide, periplasmatic (SFTZ_GLCt2pp)
   H+ [periplasm] + Sulfathiazole Glucuronide [periplasm] → H+ [cytosol] + Sulfathiazole Glucuronide [cytosol]

989. beta-glucuronidase reaction product export Sulfathiazole, periplasmatic (SFTZtepp)
   Sulfathiazole [cytosol] → Sulfathiazole [periplasm]

990. Sulfathiazole diffusion extracellular to periplasm (SFTZtex)
   Sulfathiazole [extracellular space] ⇌ Sulfathiazole [periplasm]

991. Siroheme diffusion extracellular to periplasm (SHEMEtex)
   Siroheme [extracellular space] ⇌ Siroheme [periplasm]

992. Siroheme transport via ABC system, periplasmatic (SHEMEabcpp)
   ATP [cytosol] + H2O [cytosol] + Siroheme [periplasm] → ADP [cytosol] + H+ [cytosol] + phosphate [cytosol] + Siroheme [cytosol]

993. simvastatin-acyl-glucuronide diffusion extracellular to periplasm (SIMVGLUCtex)
   simvastatin-acyl-glucuronide [extracellular space] ⇌ simvastatin-acyl-glucuronide [periplasm]

994. Glucuronate transport in via proton symport simvastatin-acyl-glucuronide, periplasmatic (SIMVGLUCt2pp)
   H+ [periplasm] + simvastatin-acyl-glucuronide [periplasm] → H+ [cytosol] + simvastatin-acyl-glucuronide [cytosol]

995. 2-Sulfamoylacetylphenol Glucuronide diffusion extracellular to periplasm (SMAP_GLCtex)
   2-Sulfamoylacetylphenol Glucuronide [extracellular space] ⇌ 2-Sulfamoylacetylphenol Glucuronide [periplasm]

996. Glucuronate transport in via proton symport 2-Sulfamoylacetylphenol Glucuronide, periplasmatic (SMAP_GLCt2pp)
   H+ [periplasm] + 2-Sulfamoylacetylphenol Glucuronide [periplasm] → H+ [cytosol] + 2-Sulfamoylacetylphenol Glucuronide [cytosol]

997. beta-glucuronidase reaction product export 2-Sulfamoylacetylphenol, periplasmatic (SMAPtepp)
   2-Sulfamoylacetylphenol [cytosol] → 2-Sulfamoylacetylphenol [periplasm]

998. 2-Sulfamoylacetylphenol diffusion extracellular to periplasm (SMAPtex)
   2-Sulfamoylacetylphenol [extracellular space] ⇌ 2-Sulfamoylacetylphenol [periplasm]

999. beta-glucuronidase reaction product export simvastatin dihydroxy acid form, periplasmatic (SMVACIDtepp)
   simvastatin dihydroxy acid form [cytosol] → simvastatin dihydroxy acid form [periplasm]

1000. simvastatin dihydroxy acid form diffusion extracellular to periplasm (SMVACIDtex)
   simvastatin dihydroxy acid form [extracellular space] ⇌ simvastatin dihydroxy acid form [periplasm]

1001. SN38 glucuronide diffusion extracellular to periplasm (SN38Gtex)
   SN38 glucuronide [extracellular space] ⇌ SN38 glucuronide [periplasm]

1002. Glucuronate transport in via proton symport SN38 glucuronide, periplasmatic (SN38Gt2pp)
   H+ [periplasm] + SN38 glucuronide [periplasm] → H+ [cytosol] + SN38 glucuronide [cytosol]

1003. beta-glucuronidase reaction product export SN-38 (active metabolite of irinotecan), periplasmatic (SN38tepp)
   SN-38 [cytosol] → SN-38 [periplasm]

1004. SN-38 diffusion extracellular to periplasm (SN38tex)
   SN-38 [extracellular space] ⇌ SN-38 [periplasm]

1005. sulfate diffusion extracellular to periplasm (SO4tex)
   sulfate [extracellular space] ⇌ sulfate [periplasm]

1006. sulfate transport in via proton symport, periplasmatic (SO4t2pp)
   H+ [periplasm] + sulfate [periplasm] ⇌ H+ [cytosol] + sulfate [cytosol]

1007. sulfate transport via ABC system, periplasmatic (SULabcpp), EC 3.6.3.25
   ATP [cytosol] + H2O [cytosol] + sulfate [periplasm] → ADP [cytosol] + H+ [cytosol] + phosphate [cytosol] + sulfate [cytosol]

1008. Spermidine diffusion extracellular to periplasm (SPMDtex)
   Spermidine [extracellular space] ⇌ Spermidine [periplasm]

1009. spermidine transport via ABC system, periplasmatic (SPMDabcpp), EC 3.6.3.31
   ATP [cytosol] + H2O [cytosol] + Spermidine [periplasm] → ADP [cytosol] + H+ [cytosol] + phosphate [cytosol] + Spermidine [cytosol]

1010. Sulfinpyrazone Glucuronide diffusion extracellular to periplasm (SPZ_GLCtex)
   Sulfinpyrazone Glucuronide [extracellular space] ⇌ Sulfinpyrazone Glucuronide [periplasm]

1011. Glucuronate transport in via proton symport Sulfinpyrazone Glucuronide, periplasmatic (SPZ_GLCt2pp)
   H+ [periplasm] + Sulfinpyrazone Glucuronide [periplasm] → H+ [cytosol] + Sulfinpyrazone Glucuronide [cytosol]

1012. Sulfinpyrazone Sulfone Glucuronide diffusion extracellular to periplasm (SPZ_SFN_GLCtex)
   Sulfinpyrazone Sulfone Glucuronide [extracellular space] ⇌ Sulfinpyrazone Sulfone Glucuronide [periplasm]

1013. Glucuronate transport in via proton symport Sulfinpyrazone Sulfone Glucuronide, periplasmatic (SPZ_SFN_GLCt2pp)
   H+ [periplasm] + Sulfinpyrazone Sulfone Glucuronide [periplasm] → H+ [cytosol] + Sulfinpyrazone Sulfone Glucuronide [cytosol]

1014. beta-glucuronidase reaction product export Sulfinpyrazone Sulfone, periplasmatic (SPZ_SFNtepp)
   Sulfinpyrazone Sulfone [cytosol] → Sulfinpyrazone Sulfone [periplasm]

1015. Sulfinpyrazone Sulfone diffusion extracellular to periplasm (SPZ_SFNtex)
   Sulfinpyrazone Sulfone [extracellular space] ⇌ Sulfinpyrazone Sulfone [periplasm]

1016. beta-glucuronidase reaction product export Sulfinpyrazone, periplasmatic (SPZtepp)
   Sulfinpyrazone [cytosol] → Sulfinpyrazone [periplasm]

1017. Sulfinpyrazone diffusion extracellular to periplasm (SPZtex)
   Sulfinpyrazone [extracellular space] ⇌ Sulfinpyrazone [periplasm]

1018. Sitagliptin M3 (Ether Glucuronide Conjugate Of A Hydroxylated Derivative) diffusion extracellular to periplasm (STG_M3tex)
   Sitagliptin M3 (Ether Glucuronide Conjugate Of A Hydroxylated Derivative) [extracellular space] ⇌ Sitagliptin M3 (Ether Glucuronide Conjugate Of A Hydroxylated Derivative) [periplasm]

1019. Glucuronate transport in via proton symport Sitagliptin M3 (Ether Glucuronide Conjugate Of A Hydroxylated Derivative), periplasm... <Preview truncated at 128 characters> (STG_M3t2pp)
   H+ [periplasm] + Sitagliptin M3 (Ether Glucuronide Conjugate Of A Hydroxylated Derivative) [periplasm] → H+ [cytosol] + Sitagliptin M3 (Ether Glucuronide Conjugate Of A Hydroxylated Derivative) [cytosol]

1020. Sitagliptin M4 (N-Carbomyl Glucuronide Conjugate) diffusion extracellular to periplasm (STG_M4tex)
   Sitagliptin M4 (N-Carbomyl Glucuronide Conjugate) [extracellular space] ⇌ Sitagliptin M4 (N-Carbomyl Glucuronide Conjugate) [periplasm]

1021. Glucuronate transport in via proton symport Sitagliptin M4 (N-Carbomyl Glucuronide Conjugate), periplasmatic (STG_M4t2pp)
   H+ [periplasm] + Sitagliptin M4 (N-Carbomyl Glucuronide Conjugate) [periplasm] → H+ [cytosol] + Sitagliptin M4 (N-Carbomyl Glucuronide Conjugate) [cytosol]

1022. beta-glucuronidase reaction product export Sitagliptin, periplasmatic (STGtepp)
   Sitagliptin [cytosol] → Sitagliptin [periplasm]

1023. Sitagliptin diffusion extracellular to periplasm (STGtex)
   Sitagliptin [extracellular space] ⇌ Sitagliptin [periplasm]

1024. Sucrose diffusion extracellular to periplasm (SUCRtex)
   Sucrose [extracellular space] ⇌ Sucrose [periplasm]

1025. sucrose transport via PEP:Pyr PTS, periplasmatic (SUCptspp)
   Phosphoenolpyruvate [cytosol] + Sucrose [periplasm] → Pyruvate [cytosol] + Sucrose 6-phosphate [cytosol]

1026. sulfoacetate diffusion extracellular to periplasm (SULFACtex)
   sulfoacetate [extracellular space] ⇌ sulfoacetate [periplasm]

1027. sulfoacetate transport via ABC system, periplasmatic (SULFACabcpp)
   ATP [cytosol] + H2O [cytosol] + sulfoacetate [periplasm] → ADP [cytosol] + H+ [cytosol] + phosphate [cytosol] + sulfoacetate [cytosol]

1028. S-4-Hydroxywarfarin Glucuronate diffusion extracellular to periplasm (S_4OH_WARF_GLCtex)
   S-4-Hydroxywarfarin Glucuronate [extracellular space] ⇌ S-4-Hydroxywarfarin Glucuronate [periplasm]

1029. Glucuronate transport in via proton symport S-4-Hydroxywarfarin Glucuronate, periplasmatic (S_4OH_WARF_GLCt2pp)
   S-4-Hydroxywarfarin Glucuronate [periplasm] + H+ [periplasm] → S-4-Hydroxywarfarin Glucuronate [cytosol] + H+ [cytosol]

1030. beta-glucuronidase reaction product export S-4-Hydroxywarfarin, periplasmatic (S_4OH_WARFtepp)
   S-4-Hydroxywarfarin [cytosol] → S-4-Hydroxywarfarin [periplasm]

1031. S-4-Hydroxywarfarin diffusion extracellular to periplasm (S_4OH_WARFtex)
   S-4-Hydroxywarfarin [extracellular space] ⇌ S-4-Hydroxywarfarin [periplasm]

1032. S-6-Hydroxywarfarin Glucuronate diffusion extracellular to periplasm (S_6OH_WARF_GLCtex)
   S-6-Hydroxywarfarin Glucuronate [extracellular space] ⇌ S-6-Hydroxywarfarin Glucuronate [periplasm]

1033. Glucuronate transport in via proton symport S-6-Hydroxywarfarin Glucuronate, periplasmatic (S_6OH_WARF_GLCt2pp)
   S-6-Hydroxywarfarin Glucuronate [periplasm] + H+ [periplasm] → S-6-Hydroxywarfarin Glucuronate [cytosol] + H+ [cytosol]

1034. beta-glucuronidase reaction product export S-6-Hydroxywarfarin, periplasmatic (S_6OH_WARFtepp)
   S-6-Hydroxywarfarin [cytosol] → S-6-Hydroxywarfarin [periplasm]

1035. S-6-Hydroxywarfarin diffusion extracellular to periplasm (S_6OH_WARFtex)
   S-6-Hydroxywarfarin [extracellular space] ⇌ S-6-Hydroxywarfarin [periplasm]

1036. D-Tagaturonate diffusion extracellular to periplasm (TAGURtex)
   D-Tagaturonate [extracellular space] ⇌ D-Tagaturonate [periplasm]

1037. D-Tagaturonate transport via ABC system, periplasmatic (TAGURabcpp)
   ATP [cytosol] + H2O [cytosol] + D-Tagaturonate [periplasm] → ADP [cytosol] + H+ [cytosol] + phosphate [cytosol] + D-Tagaturonate [cytosol]

1038. N-(2-Methyl-3-Chlorophenyl)-Anthranilic Acid diffusion extracellular to periplasm (TATtex)
   N-(2-Methyl-3-Chlorophenyl)-Anthranilic Acid [extracellular space] ⇌ N-(2-Methyl-3-Chlorophenyl)-Anthranilic Acid [periplasm]

1039. Glucuronate transport in via proton symport N-(2-Methyl-3-Chlorophenyl)-Anthranilic Acid, periplasmatic (TATt2pp)
   H+ [periplasm] + N-(2-Methyl-3-Chlorophenyl)-Anthranilic Acid [periplasm] → H+ [cytosol] + N-(2-Methyl-3-Chlorophenyl)-Anthranilic Acid [cytosol]

1040. Taurine diffusion extracellular to periplasm (TAURtex)
   Taurine [extracellular space] ⇌ Taurine [periplasm]

1041. taurine transport via ABC system, periplasmatic (TAURabcpp), EC 3.6.3.36
   ATP [cytosol] + H2O [cytosol] + Taurine [periplasm] → ADP [cytosol] + H+ [cytosol] + phosphate [cytosol] + Taurine [cytosol]

1042. Troglitazone Glucuronide diffusion extracellular to periplasm (TGZ_GLCtex)
   Troglitazone Glucuronide [extracellular space] ⇌ Troglitazone Glucuronide [periplasm]

1043. Glucuronate transport in via proton symport Troglitazone Glucuronide, periplasmatic (TGZ_GLCt2pp)
   H+ [periplasm] + Troglitazone Glucuronide [periplasm] → H+ [cytosol] + Troglitazone Glucuronide [cytosol]

1044. beta-glucuronidase reaction product export Troglitazone, periplasmatic (TGZtepp)
   Troglitazone [cytosol] → Troglitazone [periplasm]

1045. Troglitazone diffusion extracellular to periplasm (TGZtex)
   Troglitazone [extracellular space] ⇌ Troglitazone [periplasm]

1046. Tetrahydrofolate secretion, periplasmatic (THFtepp)
   5,6,7,8-Tetrahydrofolate [cytosol] → 5,6,7,8-Tetrahydrofolate [periplasm]

1047. 5,6,7,8-Tetrahydrofolate diffusion extracellular to periplasm (THFtex)
   5,6,7,8-Tetrahydrofolate [extracellular space] ⇌ 5,6,7,8-Tetrahydrofolate [periplasm]

1048. Thiamin diffusion extracellular to periplasm (THMtex)
   Thiamin [extracellular space] ⇌ Thiamin [periplasm]

1049. thiamine transport via ABC system, periplasmatic (THMabcpp)
   ATP [cytosol] + H2O [cytosol] + Thiamin [periplasm] → ADP [cytosol] + H+ [cytosol] + phosphate [cytosol] + Thiamin [cytosol]

1050. Thiamine Transport in via Proton Antiport, periplasmatic (THMt3pp)
   H+ [cytosol] + Thiamin [periplasm] ⇌ H+ [periplasm] + Thiamin [cytosol]

1051. L-threonine diffusion extracellular to periplasm (THR_Ltex)
   L-threonine [extracellular space] ⇌ L-threonine [periplasm]

1052. L-threonine reversible transport via proton symport, periplasmatic (THRt2rpp)
   H+ [periplasm] + L-threonine [periplasm] ⇌ H+ [cytosol] + L-threonine [cytosol]

1053. beta-glucuronidase reaction product export thiomethyl-sulphoxide-conjugate-acetaminophen, periplasmatic (THSACMPtepp)
   thiomethyl-sulphoxide-conjugate-acetaminophen [cytosol] → thiomethyl-sulphoxide-conjugate-acetaminophen [periplasm]

1054. thiomethyl-sulphoxide-conjugate-acetaminophen diffusion extracellular to periplasm (THSACMPtex)
   thiomethyl-sulphoxide-conjugate-acetaminophen [extracellular space] ⇌ thiomethyl-sulphoxide-conjugate-acetaminophen [periplasm]

1055. Thymidine diffusion extracellular to periplasm (THYMDtex)
   Thymidine [extracellular space] ⇌ Thymidine [periplasm]

1056. Thymidine Transport in via Proton Symport Reversible, periplasmatic (THMDt2rpp)
   H+ [periplasm] + Thymidine [periplasm] ⇌ H+ [cytosol] + Thymidine [cytosol]

1057. Thymidine Transport in via Sodium Symport, periplasmatic (THMDt4pp)
   Sodium [periplasm] + Thymidine [periplasm] → Sodium [cytosol] + Thymidine [cytosol]

1058. beta-glucuronidase reaction product export Tolfenamic Acid 1A, periplasmatic (TLF_A_1Atepp)
   Tolfenamic Acid 1A [cytosol] → Tolfenamic Acid 1A [periplasm]

1059. Tolfenamic Acid 1A diffusion extracellular to periplasm (TLF_A_1Atex)
   Tolfenamic Acid 1A [extracellular space] ⇌ Tolfenamic Acid 1A [periplasm]

1060. beta-glucuronidase reaction product export Tolfenamic Acid 1B, periplasmatic (TLF_A_1Btepp)
   Tolfenamic Acid 1B [cytosol] → Tolfenamic Acid 1B [periplasm]

1061. Tolfenamic Acid 1B diffusion extracellular to periplasm (TLF_A_1Btex)
   Tolfenamic Acid 1B [extracellular space] ⇌ Tolfenamic Acid 1B [periplasm]

1062. beta-glucuronidase reaction product export Tolfenamic Acid 1X, periplasmatic (TLF_A_1Xtepp)
   Tolfenamic Acid 1X [cytosol] → Tolfenamic Acid 1X [periplasm]

1063. Tolfenamic Acid 1X diffusion extracellular to periplasm (TLF_A_1Xtex)
   Tolfenamic Acid 1X [extracellular space] ⇌ Tolfenamic Acid 1X [periplasm]

1064. beta-glucuronidase reaction product export Tolfenamic Acid 2A, periplasmatic (TLF_A_2Atepp)
   Tolfenamic Acid 2A [cytosol] → Tolfenamic Acid 2A [periplasm]

1065. Tolfenamic Acid 2A diffusion extracellular to periplasm (TLF_A_2Atex)
   Tolfenamic Acid 2A [extracellular space] ⇌ Tolfenamic Acid 2A [periplasm]

1066. beta-glucuronidase reaction product export Tolfenamic Acid 2, periplasmatic (TLF_A_2tepp)
   Tolfenamic Acid 2 [cytosol] → Tolfenamic Acid 2 [periplasm]

1067. Tolfenamic Acid 2 diffusion extracellular to periplasm (TLF_A_2tex)
   Tolfenamic Acid 2 [extracellular space] ⇌ Tolfenamic Acid 2 [periplasm]

1068. beta-glucuronidase reaction product export Tolfenamic Acid 3, periplasmatic (TLF_A_3tepp)
   Tolfenamic Acid 3 [cytosol] → Tolfenamic Acid 3 [periplasm]

1069. Tolfenamic Acid 3 diffusion extracellular to periplasm (TLF_A_3tex)
   Tolfenamic Acid 3 [extracellular space] ⇌ Tolfenamic Acid 3 [periplasm]

1070. beta-glucuronidase reaction product export Tolfenamic Acid 4, periplasmatic (TLF_A_4tepp)
   Tolfenamic Acid 4 [cytosol] → Tolfenamic Acid 4 [periplasm]

1071. Tolfenamic Acid 4 diffusion extracellular to periplasm (TLF_A_4tex)
   Tolfenamic Acid 4 [extracellular space] ⇌ Tolfenamic Acid 4 [periplasm]

1072. N-(2-Hydroxymethyl-3-Chlorophenyl)-Anthranilic Acid  diffusion extracellular to periplasm (TLF_A_M1tex)
   N-(2-Hydroxymethyl-3-Chlorophenyl)-Anthranilic Acid [extracellular space] ⇌ N-(2-Hydroxymethyl-3-Chlorophenyl)-Anthranilic Acid [periplasm]

1073. Glucuronate transport in via proton symport N-(2-Hydroxymethyl-3-Chlorophenyl)-Anthranilic Acid, periplasmatic (TLF_A_M1t2pp)
   H+ [periplasm] + N-(2-Hydroxymethyl-3-Chlorophenyl)-Anthranilic Acid [periplasm] → H+ [cytosol] + N-(2-Hydroxymethyl-3-Chlorophenyl)-Anthranilic Acid [cytosol]

1074. N-(2-Hydroxymethyl-3-Chloro-4-Hydroxyphenyl)-Anthranilic Acid  diffusion extracellular to periplasm (TLF_A_M2tex)
   N-(2-Hydroxymethyl-3-Chloro-4-Hydroxyphenyl)-Anthranilic Acid [extracellular space] ⇌ N-(2-Hydroxymethyl-3-Chloro-4-Hydroxyphenyl)-Anthranilic Acid [periplasm]

1075. Glucuronate transport in via proton symport N-(2-Hydroxymethyl-3-Chloro-4-Hydroxyphenyl)-Anthranilic Acid, periplasmatic (TLF_A_M2t2pp)
   H+ [periplasm] + N-(2-Hydroxymethyl-3-Chloro-4-Hydroxyphenyl)-Anthranilic Acid [periplasm] → H+ [cytosol] + N-(2-Hydroxymethyl-3-Chloro-4-Hydroxyphenyl)-Anthranilic Acid [cytosol]

1076. N-(2-Formyl-3-Chlorophenyl) Anthranilic Acid  diffusion extracellular to periplasm (TLF_A_M3tex)
   N-(2-Formyl-3-Chlorophenyl) Anthranilic Acid [extracellular space] ⇌ N-(2-Formyl-3-Chlorophenyl) Anthranilic Acid [periplasm]

1077. Glucuronate transport in via proton symport N-(2-Formyl-3-Chlorophenyl) Anthranilic Acid, periplasmatic (TLF_A_M3t2pp)
   H+ [periplasm] + N-(2-Formyl-3-Chlorophenyl) Anthranilic Acid [periplasm] → H+ [cytosol] + N-(2-Formyl-3-Chlorophenyl) Anthranilic Acid [cytosol]

1078. Tolfenamic Acid M4A diffusion extracellular to periplasm (TLF_A_M4Atex)
   Tolfenamic Acid M4A [extracellular space] ⇌ Tolfenamic Acid M4A [periplasm]

1079. Glucuronate transport in via proton symport Tolfenamic Acid M4A, periplasmatic (TLF_A_M4At2pp)
   H+ [periplasm] + Tolfenamic Acid M4A [periplasm] → H+ [cytosol] + Tolfenamic Acid M4A [cytosol]

1080. N-(2-Methyl-3- Chloro-4-Hydroxyphenyl)-Anthranilic Acid  diffusion extracellular to periplasm (TLF_A_M4tex)
   N-(2-Methyl-3- Chloro-4-Hydroxyphenyl)-Anthranilic Acid [extracellular space] ⇌ N-(2-Methyl-3- Chloro-4-Hydroxyphenyl)-Anthranilic Acid [periplasm]

1081. Glucuronate transport in via proton symport N-(2-Methyl-3- Chloro-4-Hydroxyphenyl)-Anthranilic Acid, periplasmatic (TLF_A_M4t2pp)
   H+ [periplasm] + N-(2-Methyl-3- Chloro-4-Hydroxyphenyl)-Anthranilic Acid [periplasm] → H+ [cytosol] + N-(2-Methyl-3- Chloro-4-Hydroxyphenyl)-Anthranilic Acid [cytosol]

1082. Tolfenamic Acid M5A diffusion extracellular to periplasm (TLF_A_M5Atex)
   Tolfenamic Acid M5A [extracellular space] ⇌ Tolfenamic Acid M5A [periplasm]

1083. Glucuronate transport in via proton symport Tolfenamic Acid M5A, periplasmatic (TLF_A_M5At2pp)
   H+ [periplasm] + Tolfenamic Acid M5A [periplasm] → H+ [cytosol] + Tolfenamic Acid M5A [cytosol]

1084. Tolfenamic Acid M5B diffusion extracellular to periplasm (TLF_A_M5Btex)
   Tolfenamic Acid M5B [extracellular space] ⇌ Tolfenamic Acid M5B [periplasm]

1085. Glucuronate transport in via proton symport Tolfenamic Acid M5B, periplasmatic (TLF_A_M5Bt2pp)
   H+ [periplasm] + Tolfenamic Acid M5B [periplasm] → H+ [cytosol] + Tolfenamic Acid M5B [cytosol]

1086. N-(2-Methyl-3-Chloro-5-Hydroxyphenyl)-Anthranilic Acid  diffusion extracellular to periplasm (TLF_A_M5tex)
   N-(2-Methyl-3-Chloro-5-Hydroxyphenyl)-Anthranilic Acid [extracellular space] ⇌ N-(2-Methyl-3-Chloro-5-Hydroxyphenyl)-Anthranilic Acid [periplasm]

1087. Glucuronate transport in via proton symport N-(2-Methyl-3-Chloro-5-Hydroxyphenyl)-Anthranilic Acid, periplasmatic (TLF_A_M5t2pp)
   H+ [periplasm] + N-(2-Methyl-3-Chloro-5-Hydroxyphenyl)-Anthranilic Acid [periplasm] → H+ [cytosol] + N-(2-Methyl-3-Chloro-5-Hydroxyphenyl)-Anthranilic Acid [cytosol]

1088. beta-glucuronidase reaction product export N-(2-Methyl-3-Chloro-5-Hydroxyphenyl)-Anthranilic Acid, periplasmatic (TLF_A_M5tepp)
   N-(2-Methyl-3-Chloro-5-Hydroxyphenyl)-Anthranilic Acid [cytosol] → N-(2-Methyl-3-Chloro-5-Hydroxyphenyl)-Anthranilic Acid [periplasm]

1089. N-(2-Carboxy-3-Chlorophenyl)-Anthranilic Acid  diffusion extracellular to periplasm (TLF_A_M6tex)
   N-(2-Carboxy-3-Chlorophenyl)-Anthranilic Acid [extracellular space] ⇌ N-(2-Carboxy-3-Chlorophenyl)-Anthranilic Acid [periplasm]

1090. Glucuronate transport in via proton symport N-(2-Carboxy-3-Chlorophenyl)-Anthranilic Acid, periplasmatic (TLF_A_M6t2pp)
   H+ [periplasm] + N-(2-Carboxy-3-Chlorophenyl)-Anthranilic Acid [periplasm] → H+ [cytosol] + N-(2-Carboxy-3-Chlorophenyl)-Anthranilic Acid [cytosol]

1091. N-(2-Methyl-3-Chloro-4-Metoxyphenyl)-Anthranilic Acid  diffusion extracellular to periplasm (TLF_A_M9tex)
   N-(2-Methyl-3-Chloro-4-Metoxyphenyl)-Anthranilic Acid [extracellular space] ⇌ N-(2-Methyl-3-Chloro-4-Metoxyphenyl)-Anthranilic Acid [periplasm]

1092. Glucuronate transport in via proton symport N-(2-Methyl-3-Chloro-4-Metoxyphenyl)-Anthranilic Acid, periplasmatic (TLF_A_M9t2pp)
   H+ [periplasm] + N-(2-Methyl-3-Chloro-4-Metoxyphenyl)-Anthranilic Acid [periplasm] → H+ [cytosol] + N-(2-Methyl-3-Chloro-4-Metoxyphenyl)-Anthranilic Acid [cytosol]

1093. beta-glucuronidase reaction product export Tolfenamic Acid, periplasmatic (TLF_Atepp)
   Tolfenamic Acid [cytosol] → Tolfenamic Acid [periplasm]

1094. Tolfenamic Acid diffusion extracellular to periplasm (TLF_Atex)
   Tolfenamic Acid [extracellular space] ⇌ Tolfenamic Acid [periplasm]

1095. Telmisartan Glucuronide diffusion extracellular to periplasm (TLMS_GLCtex)
   Telmisartan Glucuronide [extracellular space] ⇌ Telmisartan Glucuronide [periplasm]

1096. Glucuronate transport in via proton symport Telmisartan Glucuronide, periplasmatic (TLMS_GLCt2pp)
   H+ [periplasm] + Telmisartan Glucuronide [periplasm] → H+ [cytosol] + Telmisartan Glucuronide [cytosol]

1097. beta-glucuronidase reaction product export Telmisartan, periplasmatic (TLMStepp)
   Telmisartan [cytosol] → Telmisartan [periplasm]

1098. Telmisartan diffusion extracellular to periplasm (TLMStex)
   Telmisartan [extracellular space] ⇌ Telmisartan [periplasm]

1099. beta-glucuronidase reaction product export thiomethyl-conjugate-acetaminophen, periplasmatic (TMACMPtepp)
   thiomethyl-conjugate-acetaminophen [cytosol] → thiomethyl-conjugate-acetaminophen [periplasm]

1100. thiomethyl-conjugate-acetaminophen diffusion extracellular to periplasm (TMACMPtex)
   thiomethyl-conjugate-acetaminophen [extracellular space] ⇌ thiomethyl-conjugate-acetaminophen [periplasm]

1101. Trimethylamine N-oxide diffusion extracellular to periplasm (TMAOtex)
   Trimethylamine N-oxide [extracellular space] ⇌ Trimethylamine N-oxide [periplasm]

1102. trimethylamine diffusion extracellular to periplasm (TMAtex)
   trimethylamine [extracellular space] ⇌ trimethylamine [periplasm]

1103. Tolcapone N-Acetyl Amino Glucuronide diffusion extracellular to periplasm (TOLCP_AC_GLCtex)
   Tolcapone N-Acetyl Amino Glucuronide [extracellular space] ⇌ Tolcapone N-Acetyl Amino Glucuronide [periplasm]

1104. Glucuronate transport in via proton symport Tolcapone N-Acetyl Amino Glucuronide, periplasmatic (TOLCP_AC_GLCt2pp)
   H+ [periplasm] + Tolcapone N-Acetyl Amino Glucuronide [periplasm] → H+ [cytosol] + Tolcapone N-Acetyl Amino Glucuronide [cytosol]

1105. beta-glucuronidase reaction product export Tolcapone N-Acetyl Amino Metabolite, periplasmatic (TOLCP_ACtepp)
   Tolcapone N-Acetyl Amino Metabolite [cytosol] → Tolcapone N-Acetyl Amino Metabolite [periplasm]

1106. Tolcapone N-Acetyl Amino Metabolite diffusion extracellular to periplasm (TOLCP_ACtex)
   Tolcapone N-Acetyl Amino Metabolite [extracellular space] ⇌ Tolcapone N-Acetyl Amino Metabolite [periplasm]

1107. Tolcapone Amine Glucuronide diffusion extracellular to periplasm (TOLCP_AM_GLCtex)
   Tolcapone Amine Glucuronide [extracellular space] ⇌ Tolcapone Amine Glucuronide [periplasm]

1108. Glucuronate transport in via proton symport Tolcapone Amine Glucuronide, periplasmatic (TOLCP_AM_GLCt2pp)
   H+ [periplasm] + Tolcapone Amine Glucuronide [periplasm] → H+ [cytosol] + Tolcapone Amine Glucuronide [cytosol]

1109. beta-glucuronidase reaction product export Tolcapone Amine Derivative, periplasmatic (TOLCP_AMtepp)
   Tolcapone Amine Derivative [cytosol] → Tolcapone Amine Derivative [periplasm]

1110. Tolcapone Amine Derivative diffusion extracellular to periplasm (TOLCP_AMtex)
   Tolcapone Amine Derivative [extracellular space] ⇌ Tolcapone Amine Derivative [periplasm]

1111. Tolcapone 3-Beta-D-Glucuronide diffusion extracellular to periplasm (TOLCP_GLCtex)
   Tolcapone 3-Beta-D-Glucuronide [extracellular space] ⇌ Tolcapone 3-Beta-D-Glucuronide [periplasm]

1112. Glucuronate transport in via proton symport Tolcapone 3-Beta-D-Glucuronide, periplasmatic (TOLCP_GLCt2pp)
   H+ [periplasm] + Tolcapone 3-Beta-D-Glucuronide [periplasm] → H+ [cytosol] + Tolcapone 3-Beta-D-Glucuronide [cytosol]

1113. beta-glucuronidase reaction product export Tolcapone?Ñ?è, periplasmatic (TOLCPtepp)
   Tolcapone [cytosol] → Tolcapone [periplasm]

1114. Tolcapone?Ñ?è diffusion extracellular to periplasm (TOLCPtex)
   Tolcapone [extracellular space] ⇌ Tolcapone [periplasm]

1115. beta-glucuronidase reaction product export Tempol Hydroxylamine, periplasmatic (TPNOHtepp)
   Tempol Hydroxylamine [cytosol] → Tempol Hydroxylamine [periplasm]

1116. Tempol Hydroxylamine diffusion extracellular to periplasm (TPNOHtex)
   Tempol Hydroxylamine [extracellular space] ⇌ Tempol Hydroxylamine [periplasm]

1117. Tempol 1-O-Glucuronide And 4-O-Glucoside diffusion extracellular to periplasm (TPNO_1GLC_4Gtex)
   Tempol 1-O-Glucuronide And 4-O-Glucoside [extracellular space] ⇌ Tempol 1-O-Glucuronide And 4-O-Glucoside [periplasm]

1118. Glucuronate transport in via proton symport Tempol 1-O-Glucuronide And 4-O-Glucoside, periplasmatic (TPNO_1GLC_4Gt2pp)
   H+ [periplasm] + Tempol 1-O-Glucuronide And 4-O-Glucoside [periplasm] → H+ [cytosol] + Tempol 1-O-Glucuronide And 4-O-Glucoside [cytosol]

1119. Tempol 4-O-Glucuronide diffusion extracellular to periplasm (TPNO_4GLCtex)
   Tempol 4-O-Glucuronide [extracellular space] ⇌ Tempol 4-O-Glucuronide [periplasm]

1120. Glucuronate transport in via proton symport Tempol 4-O-Glucuronide, periplasmatic (TPNO_4GLCt2pp)
   H+ [periplasm] + Tempol 4-O-Glucuronide [periplasm] → H+ [cytosol] + Tempol 4-O-Glucuronide [cytosol]

1121. beta-glucuronidase reaction product export Tempol 4-O-Glucoside, periplasmatic (TPNO_4Gtepp)
   Tempol 4-O-Glucoside [cytosol] → Tempol 4-O-Glucoside [periplasm]

1122. Tempol 4-O-Glucoside diffusion extracellular to periplasm (TPNO_4Gtex)
   Tempol 4-O-Glucoside [extracellular space] ⇌ Tempol 4-O-Glucoside [periplasm]

1123. Trehalose diffusion extracellular to periplasm (TREtex)
   Trehalose [extracellular space] ⇌ Trehalose [periplasm]

1124. trehalose transport via PEP:Pyr PTS, periplasmatic (TREptspp), EC 2.7.1.69
   Phosphoenolpyruvate [cytosol] + Trehalose [periplasm] → Pyruvate [cytosol] + alpha,alpha-Trehalose 6-phosphate [cytosol]

1125. L-tryptophan diffusion extracellular to periplasm (TRP_Ltex)
   L-tryptophan [extracellular space] ⇌ L-tryptophan [periplasm]

1126. L-tryptophan reversible transport via proton symport, periplasmatic (TRPt2rpp)
   H+ [periplasm] + L-tryptophan [periplasm] ⇌ H+ [cytosol] + L-tryptophan [cytosol]

1127. thiomethyl-sulphoxide-acetaminophen-glucuronide diffusion extracellular to periplasm (TSACMGLUCtex)
   thiomethyl-sulphoxide-acetaminophen-glucuronide [extracellular space] ⇌ thiomethyl-sulphoxide-acetaminophen-glucuronide [periplasm]

1128. Glucuronate transport in via proton symport thiomethyl-sulphoxide-acetaminophen-glucuronide, periplasmatic (TSACMGLUCt2pp)
   H+ [periplasm] + thiomethyl-sulphoxide-acetaminophen-glucuronide [periplasm] → H+ [cytosol] + thiomethyl-sulphoxide-acetaminophen-glucuronide [cytosol]

1129. thiosulfate(2-) diffusion extracellular to periplasm (TSULtex)
   thiosulfate(2-) [extracellular space] ⇌ thiosulfate(2-) [periplasm]

1130. thiosulfate transport via ABC system, periplasmatic (TSULabcpp), EC 3.6.3.25
   ATP [cytosol] + H2O [cytosol] + thiosulfate(2-) [periplasm] → ADP [cytosol] + H+ [cytosol] + phosphate [cytosol] + thiosulfate(2-) [cytosol]

1131. tetradecanoate (n-C14:0) diffusion extracellular to periplasm (TTDCAtex)
   tetradecanoate (n-C14:0) [extracellular space] ⇌ tetradecanoate (n-C14:0) [periplasm]

1132. Tetradecanoate transport via proton symport, periplasmatic (TTDCAt2pp)
   H+ [periplasm] + tetradecanoate (n-C14:0) [periplasm] → H+ [cytosol] + tetradecanoate (n-C14:0) [cytosol]

1133. L-tyrosine diffusion extracellular to periplasm (TYR_Ltex)
   L-tyrosine [extracellular space] ⇌ L-tyrosine [periplasm]

1134. L-tyrosine reversible transport via proton symport, periplasmatic (TYRt2rpp)
   H+ [periplasm] + L-tyrosine [periplasm] ⇌ H+ [cytosol] + L-tyrosine [cytosol]

1135. uracil diffusion extracellular to periplasm (URAtex)
   uracil [extracellular space] ⇌ uracil [periplasm]

1136. uracil transport in via proton symport, periplasmatic (URAt2pp)
   H+ [periplasm] + uracil [periplasm] → H+ [cytosol] + uracil [cytosol]

1137. Uridine diffusion extracellular to periplasm (URItex)
   Uridine [extracellular space] ⇌ Uridine [periplasm]

1138. Uridine Transport in via Proton Symport Reversible, periplasmatic (URIt2rpp)
   H+ [periplasm] + Uridine [periplasm] ⇌ H+ [cytosol] + Uridine [cytosol]

1139. Uridine Transport in via Sodium Symport, periplasmatic (URIt4pp)
   Sodium [periplasm] + Uridine [periplasm] → Sodium [cytosol] + Uridine [cytosol]

1140. L-valine diffusion extracellular to periplasm (VAL_Ltex)
   L-valine [extracellular space] ⇌ L-valine [periplasm]

1141. L-valine transport via ABC system, periplasmatic (VALabcpp)
   ATP [cytosol] + H2O [cytosol] + L-valine [periplasm] → ADP [cytosol] + H+ [cytosol] + phosphate [cytosol] + L-valine [cytosol]

1142. L-valine reversible transport via proton symport, periplasmatic (VALt2rpp)
   H+ [periplasm] + L-valine [periplasm] ⇌ H+ [cytosol] + L-valine [cytosol]

1143. Xanthine diffusion extracellular to periplasm (XANtex)
   Xanthine [extracellular space] ⇌ Xanthine [periplasm]

1144. xanthine transport in via proton symport, periplasmatic (XANt2pp)
   H+ [periplasm] + Xanthine [periplasm] → H+ [cytosol] + Xanthine [cytosol]

1145. xanthosine diffusion extracellular to periplasm (XTSNtex)
   xanthosine [extracellular space] ⇌ xanthosine [periplasm]

1146. Xanthosine transport via proton symport (periplasm), periplasmatic (XTSNt2rpp)
   H+ [periplasm] + xanthosine [periplasm] ⇌ H+ [cytosol] + xanthosine [cytosol]

1147. aldehydo-D-xylose diffusion extracellular to periplasm (XYL_Dtex)
   aldehydo-D-xylose [extracellular space] ⇌ aldehydo-D-xylose [periplasm]

1148. D-xylose transport via ABC system, periplasmatic (XYLabcpp)
   ATP [cytosol] + H2O [cytosol] + aldehydo-D-xylose [periplasm] → ADP [cytosol] + H+ [cytosol] + phosphate [cytosol] + aldehydo-D-xylose [cytosol]

1149. D-Xylose Reversible Transport, periplasmatic (XYLtpp)
   aldehydo-D-xylose [periplasm] ⇌ aldehydo-D-xylose [cytosol]

1150. Zinc diffusion extracellular to periplasm (ZN2tex)
   Zinc [extracellular space] ⇌ Zinc [periplasm]

1151. zinc transport via ABC system, periplasmatic (ZNabcpp), EC 3.6.3.5
   ATP [cytosol] + H2O [cytosol] + Zinc [periplasm] → ADP [cytosol] + H+ [cytosol] + phosphate [cytosol] + Zinc [cytosol]